One subsystem of backUp (SysBioChalmers/LiverCellMetabolismSimulation), a genome-scale metabolic model of Homo sapiens: 11 reactions and 8 genes.

reaction | equation | compartment | EC | gene rule | PMID
HMR_4064 | H2O + pyridoxal-phosphate → Pi + pyridoxal | cytosol | 3.1.3.74 | SH3BP1 or ENSG00000100101 or PHOSPHO2 or ENSG00000213160 or PDXP | -
HMR_4065 | ATP + pyridoxal → ADP + pyridoxal-phosphate | cytosol | 2.7.1.35 | PDXK | -
HMR_4071 | H2O2 + pyridoxal ⇌ O2 + pyridoxine | cytosol | 1.1.3.12, 1.4.3.5 | PNPO | -
HMR_4066 | ATP + pyridoxine → ADP + pyridoxine-phosphate | cytosol | 2.7.1.35 | PDXK | -
HMR_4067 | O2 + pyridoxine-phosphate → H2O2 + pyridoxal-phosphate | cytosol | 1.4.3.5 | PNPO | -
HMR_8725 | H2O + pyridoxine-phosphate → Pi + pyridoxine | cytosol | 3.1.3.74 | PHOSPHO2 or PDXP | -
HMR_8102 | H2O + O2 + pyridoxal → 4-pyridoxate + H2O2 | cytosol | 1.2.3.1 | AOX1 | -
HMR_4068 | ATP + pyridoxamine → ADP + pyridoxamine-phosphate | cytosol | 2.7.1.35 | PDXK | -
HMR_4069 | H2O + O2 + pyridoxamine-phosphate → H2O2 + NH3 + pyridoxal-phosphate | cytosol | 1.4.3.5 | PNPO | -
HMR_8724 | H2O + pyridoxamine-phosphate → Pi + pyridoxamine | cytosol | 3.1.3.74 | PHOSPHO2 or PDXP | -
HMR_4070 | H2O + O2 + pyridoxamine → H2O2 + NH3 + pyridoxal | cytosol | 1.4.3.5 | PNPO | -

Genes: SH3BP1, ENSG00000100101, PHOSPHO2, ENSG00000213160, PDXP, PDXK, PNPO, AOX1

Subsystem: Vitamin B6 metabolism